Pathway: Lysine biosynthesis - Rhodococcus sp. JS3073
KEGG pathway rhjs00300
Organism: Rhodococcus sp. JS3073 (Prokaryotes > Bacteria > Actinomycetota > Rhodococcus)
Derived from the reference map by orthology, which does not show that the pathway is active here.
Class: Metabolism > Amino acid metabolism

## Lysine biosynthesis, succinyl-DAP pathway, aspartate => lysine (module M00016, complete in this genome)
1. L-Aspartate => 4-Phospho-L-aspartate. ATP + L-Aspartate <=> ADP + 4-Phospho-L-aspartate (R00480, EC 2.7.2.4). Catalysed by aspartate kinase: OYT95_15420.
2. 4-Phospho-L-aspartate => L-Aspartate 4-semialdehyde. L-Aspartate 4-semialdehyde + Orthophosphate + NADP+ <=> 4-Phospho-L-aspartate + NADPH + H+ (R02291, EC 1.2.1.11). Catalysed by aspartate-semialdehyde dehydrogenase: OYT95_15415.
3. L-Aspartate 4-semialdehyde => (2S,4S)-4-Hydroxy-2,3,4,5-tetrahydrodipicolinate. L-Aspartate 4-semialdehyde + Pyruvate <=> (2S,4S)-4-Hydroxy-2,3,4,5-tetrahydrodipicolinate + H2O (R10147, EC 4.3.3.7). Catalysed by 4-hydroxy-tetrahydrodipicolinate synthase: dapA (OYT95_03095), OYT95_09885, OYT95_10075, OYT95_14095, OYT95_18380, OYT95_21920, dapA (OYT95_35990), OYT95_41855, dapA (OYT95_43560).
4. (2S,4S)-4-Hydroxy-2,3,4,5-tetrahydrodipicolinate => 2,3,4,5-Tetrahydrodipicolinate. 2,3,4,5-Tetrahydrodipicolinate + NAD+ + H2O <=> (2S,4S)-4-Hydroxy-2,3,4,5-tetrahydrodipicolinate + NADH + H+ (R04198, EC 1.17.1.8). Catalysed by 4-hydroxy-tetrahydrodipicolinate reductase: dapB (OYT95_03135). Alternatively: 2,3,4,5-Tetrahydrodipicolinate + NADP+ + H2O <=> (2S,4S)-4-Hydroxy-2,3,4,5-tetrahydrodipicolinate + NADPH + H+ (R04199, EC 1.17.1.8). Catalysed by 4-hydroxy-tetrahydrodipicolinate reductase: dapB.
5. 2,3,4,5-Tetrahydrodipicolinate => N-Succinyl-2-L-amino-6-oxoheptanedioate. Succinyl-CoA + 2,3,4,5-Tetrahydrodipicolinate + H2O <=> CoA + N-Succinyl-2-L-amino-6-oxoheptanedioate (R04365, EC 2.3.1.117). Catalysed by 2,3,4,5-tetrahydropyridine-2,6-dicarboxylate N-succinyltransferase: dapD (OYT95_06755).
6. N-Succinyl-2-L-amino-6-oxoheptanedioate <=> N-Succinyl-LL-2,6-diaminoheptanedioate. N-Succinyl-LL-2,6-diaminoheptanedioate + 2-Oxoglutarate <=> N-Succinyl-2-L-amino-6-oxoheptanedioate + L-Glutamate (R04475, EC 2.6.1.17). Catalysed by acetylornithine/N-succinyldiaminopimelate aminotransferase: OYT95_34085; N-succinyldiaminopimelate aminotransferase: OYT95_11930.
7. N-Succinyl-LL-2,6-diaminoheptanedioate => LL-2,6-Diaminoheptanedioate. N-Succinyl-LL-2,6-diaminoheptanedioate + H2O <=> Succinate + LL-2,6-Diaminoheptanedioate (R02734, EC 3.5.1.18). Catalysed by succinyl-diaminopimelate desuccinylase: dapE (OYT95_06745).
8. LL-2,6-Diaminoheptanedioate <=> meso-2,6-Diaminoheptanedioate (R02735, EC 5.1.1.7). Catalysed by diaminopimelate epimerase: dapF (OYT95_02945).
9. meso-2,6-Diaminoheptanedioate => L-Lysine. meso-2,6-Diaminoheptanedioate <=> L-Lysine + CO2 (R00451, EC 4.1.1.20). Catalysed by diaminopimelate decarboxylase: lysA (OYT95_31200).

## Further reactions
2-Oxoadipate <=> L-2-Aminoadipate. L-2-Aminoadipate + 2-Oxoglutarate <=> 2-Oxoadipate + L-Glutamate (R01939, EC 2.6.1.39). Catalysed by 2-aminoadipate transaminase: OYT95_05190.
meso-2,6-Diaminoheptanedioate => UDP-N-acetylmuramoyl-L-alanyl-gamma-D-glutamyl-meso-2,6-diaminopimelate. ATP + UDP-N-acetylmuramoyl-L-alanyl-D-glutamate + meso-2,6-Diaminoheptanedioate <=> ADP + Orthophosphate + UDP-N-acetylmuramoyl-L-alanyl-gamma-D-glutamyl-meso-2,6-diaminopimelate (R02788, EC 6.3.2.13). Catalysed by UDP-N-acetylmuramoyl-L-alanyl-D-glutamate--2,6-diaminopimelate ligase: OYT95_32465, OYT95_33370.
UDP-N-acetylmuramoyl-L-alanyl-gamma-D-glutamyl-meso-2,6-diaminopimelate => UDP-N-acetylmuramoyl-L-alanyl-D-glutamyl-6-carboxy-L-lysyl-D-alanyl-D-alanine. ATP + UDP-N-acetylmuramoyl-L-alanyl-gamma-D-glutamyl-meso-2,6-diaminopimelate + D-Alanyl-D-alanine <=> ADP + Orthophosphate + UDP-N-acetylmuramoyl-L-alanyl-D-glutamyl-6-carboxy-L-lysyl-D-alanyl-D-alanine (R04617, EC 6.3.2.10). Catalysed by UDP-N-acetylmuramoyl-tripeptide--D-alanyl-D-alanine ligase: OYT95_33375.
L-Homoserine <=> L-Aspartate 4-semialdehyde. L-Homoserine + NAD+ <=> L-Aspartate 4-semialdehyde + NADH + H+ (R01773, EC 1.1.1.3). Catalysed by homoserine dehydrogenase: OYT95_31205.
L-Homoserine <=> L-Aspartate 4-semialdehyde. L-Homoserine + NADP+ <=> L-Aspartate 4-semialdehyde + NADPH + H+ (R01775, EC 1.1.1.3). Catalysed by homoserine dehydrogenase: OYT95_31205.

## Compounds on the reference map, across all species
Acetyl-CoA; 2-Oxoglutarate; L-Lysine; L-Aspartate; L-Homoserine; 2-Oxoadipate; L-Aspartate 4-semialdehyde; N6-(L-1,3-Dicarboxypropyl)-L-lysine; LL-2,6-Diaminoheptanedioate; meso-2,6-Diaminoheptanedioate; L-2-Aminoadipate; (R)-2-Hydroxybutane-1,2,4-tricarboxylate; 4-Phospho-L-aspartate; L-2-Amino-6-oxoheptanedioate; 2,3,4,5-Tetrahydrodipicolinate; (Z)-But-1-ene-1,2,4-tricarboxylate; L-2-Aminoadipate 6-semialdehyde; N6-Acetyl-LL-2,6-diaminoheptanedioate; N-Succinyl-LL-2,6-diaminoheptanedioate; N-Succinyl-2-L-amino-6-oxoheptanedioate; UDP-N-acetylmuramoyl-L-alanyl-gamma-D-glutamyl-meso-2,6-diaminopimelate; UDP-N-acetylmuramoyl-L-alanyl-D-glutamyl-6-carboxy-L-lysyl-D-alanyl-D-alanine; alpha-Aminoadipoyl-S-acyl enzyme; N-Acetyl-L-2-amino-6-oxopimelate; L-2-Aminoadipate adenylate; Homoisocitrate; L-Pyrrolysine; LysW-gamma-L-alpha-aminoadipate; LysW-gamma-L-alpha-aminoadipyl 6-phosphate; LysW-gamma-L-alpha-aminoadipate 6-semialdehyde; LysW-gamma-L-lysine; (2S,4S)-4-Hydroxy-2,3,4,5-tetrahydrodipicolinate; (2R,3R)-3-Methylornithine; (2R,3R)-3-Methylornithinyl-N6-lysine; (2R,3R)-3-Methylglutamyl-5-semialdehyde-N6-lysine

## Modules complete in this genome
Lysine biosynthesis, succinyl-DAP pathway, aspartate => lysine (M00016)

## Related pathways
Glycolysis / Gluconeogenesis; Citrate cycle (TCA cycle); Alanine, aspartate and glutamate metabolism; Glycine, serine and threonine metabolism; Lysine degradation; Peptidoglycan biosynthesis; Pyruvate metabolism
